Glutamate metabolism in Lactobacillus plantarum subsp plantarum ATCC 14917
Subsystem of AGORA2 Lactobacillus plantarum subsp plantarum ATCC 14917, a genome-scale metabolic model of Lactobacillus plantarum subsp plantarum ATCC 14917, version 2.01. It holds 5 reactions and 4 genes.
Reactions are grouped by the subsystem they have in other AGORA2 strains.

- D-Glutamate <=> L-glutamate in the cytoplasm. glutamate racemase (EC 5.1.1.3), encoded by 525338.3.1212.peg.
- 2-Oxoglutarate + L-alanine <=> L-glutamate + Pyruvate in the cytoplasm. L-Alanine Transaminase (EC 2.6.1.2), no gene assigned.
- ATP + L-glutamate + Ammonium => ADP + L-glutamine + H+ + phosphate in the cytoplasm. Glutamine Synthetase (EC 6.3.1.2), encoded by 525338.3.2460_18.peg.
- L-glutamate + H+ => 4-Aminobutanoate + CO2 in the cytoplasm. Glutamate Decarboxylase (EC 4.1.1.15), encoded by 525338.3.peg.474.
- L-glutamate + H2O + NADP+ <=> 2-Oxoglutarate + H+ + NADPH + Ammonium in the cytoplasm. glutamate dehydrogenase (NADP) (EC 1.4.1.4), encoded by 525338.3.1084_8.peg.

Genes: 525338.3.2460_18.peg, 525338.3.peg.474, 525338.3.1084_8.peg, 525338.3.1212.peg